# Biosynthesis of nucleotide sugars - Syntrophus buswellii
KEGG pathway sbus01250
Organism: Syntrophus buswellii (Prokaryotes > Bacteria > Thermodesulfobacteriota > Syntrophus)
Genes are placed on KEGG's reference pathway by orthology. The organism may not use every step.
Only part of this genome's gene assignments is listed here.
Class: Pathway map

UDP-Glc biosynthesis, Glc => UDP-Glc (module M00549, partly present)
1) alpha-D-Glucose => alpha-D-Glucose 6-phosphate. ATP + alpha-D-Glucose <=> ADP + alpha-D-Glucose 6-phosphate (R01786, EC 2.7.1.2). Catalysed by glucokinase: glk (ACJ77P_06435).
2) alpha-D-Glucose 6-phosphate => D-Glucose 1-phosphate. D-Glucose 1-phosphate <=> alpha-D-Glucose 6-phosphate (R00959, EC 5.4.2.2). Catalysed by phosphoglucomutase: pgm (ACJ77P_07295).
3) D-Glucose 1-phosphate => UDP-glucose. Reaction R00289.

Further reactions
- UDP-N-acetyl-alpha-D-glucosamine => UDP-N-acetyl-3-(1-carboxyvinyl)-D-glucosamine. Phosphoenolpyruvate + UDP-N-acetyl-alpha-D-glucosamine <=> UDP-N-acetyl-3-(1-carboxyvinyl)-D-glucosamine + Orthophosphate (R00660, EC 2.5.1.7). Catalysed by UDP-N-acetylglucosamine 1-carboxyvinyltransferase: murA (ACJ77P_12685).
- D-glycero-beta-D-manno-Heptose 1-phosphate => ADP-D-glycero-beta-D-manno-heptose. ATP + D-glycero-beta-D-manno-Heptose 1-phosphate <=> Diphosphate + ADP-D-glycero-beta-D-manno-heptose (R05644, EC 2.7.7.70). Catalysed by D-glycero-beta-D-manno-heptose 1-phosphate adenylyltransferase: rfaE2 (ACJ77P_07265).
- ADP-D-glycero-beta-D-manno-heptose <=> ADP-L-glycero-beta-D-manno-heptose (R05176, EC 5.1.3.20). Catalysed by ADP-L-glycero-D-manno-heptose 6-epimerase: rfaD (ACJ77P_14455).
- D-Glucose 1-phosphate => CDP-glucose. CTP + D-Glucose 1-phosphate <=> Diphosphate + CDP-glucose (R00956, EC 2.7.7.33). Catalysed by glucose-1-phosphate cytidylyltransferase: rfbF (ACJ77P_03975).
- GDP-mannose => GDP-4-dehydro-6-deoxy-D-mannose. GDP-mannose <=> GDP-4-dehydro-6-deoxy-D-mannose + H2O (R00888, EC 4.2.1.47). Catalysed by GDPmannose 4,6-dehydratase: gmd (ACJ77P_10410).
- 3-Deoxy-D-manno-octulosonate => CMP-3-deoxy-D-manno-octulosonate. CTP + 3-Deoxy-D-manno-octulosonate <=> Diphosphate + CMP-3-deoxy-D-manno-octulosonate (R03351, EC 2.7.7.38). Catalysed by 3-deoxy-manno-octulosonate cytidylyltransferase (CMP-KDO synthetase): kdsB (ACJ77P_14450).
- dTDP-3-amino-3,4,6-trideoxy-D-glucose => dTDP-D-desosamine. dTDP-3-amino-3,4,6-trideoxy-D-glucose + 2 S-Adenosyl-L-methionine <=> dTDP-D-desosamine + 2 S-Adenosyl-L-homocysteine (R06427, EC 2.1.1.234). Catalysed by dTDP-3-amino-3,4,6-trideoxy-alpha-D-glucopyranose N,N-dimethyltransferase: ACJ77P_09050.
- UDP-glucose <=> UDP-alpha-D-galactose (R00291, EC 5.1.3.2). Catalysed by UDP-glucose 4-epimerase: galE (ACJ77P_02705).

Modules complete in this genome
- ADP-LDmanHep biosynthesis, sedoheptulose-7P => ADP-LDmanHep (M00064)
